# Cardiolipin Biosynthesis CL(a-15:0/16:0/a-17:0/21:0) (SMP0685497)

Organism: Rattus norvegicus
Category: Metabolite Pathway / Metabolic
Propagated by homology from SMP0235011

## Summary
Cardiolipin (CL) is an important component of the inner mitochondrial membrane where it constitutes about 20% of the total lipid composition. It is essential for the optimal function of numerous enzymes that are involved in mitochondrial energy metabolism (Wikipedia). Cardiolipin biosynthesis occurs mainly in the mitochondria, but there also exists an alternative synthesis route for CDP-diacylglycerol that takes place in the endoplasmic reticulum. This second route may supplement this pathway. All membrane-localized enzymes are coloured dark green in the image. First, dihydroxyacetone phosphate (or glycerone phosphate) from glycolysis is used by the cytosolic enzyme glycerol-3-phosphate dehydrogenase [NAD(+)] to synthesize sn-glycerol 3-phosphate. Second, the mitochondrial outer membrane enzyme glycerol-3-phosphate acyltransferase esterifies an acyl-group to the sn-1 position of sn-glycerol 3-phosphate to form 1-acyl-sn-glycerol 3-phosphate (lysophosphatidic acid or LPA). Third, the enzyme 1-acyl-sn-glycerol-3-phosphate acyltransferase converts LPA into phosphatidic acid (PA or 1,2-diacyl-sn-glycerol 3-phosphate) by esterifying an acyl-group to the sn-2 position of the glycerol backbone. PA is then transferred to the inner mitochondrial membrane to continue cardiolipin synthesis. Fourth, magnesium-dependent phosphatidate cytidylyltransferase catalyzes the conversion of PA into CDP-diacylglycerol. Fifth, CDP-diacylglycerol--glycerol-3-phosphate 3-phosphatidyltransferase synthesizes phosphatidylglycerophosphate (PGP). Sixth, phosphatidylglycerophosphatase and protein-tyrosine phosphatase dephosphorylates PGP to form phosphatidylglycerol (PG). Last, cardiolipin synthase catalyzes the synthesis of cardiolipin by transferring a phosphatidyl group from a second CDP-diacylglycerol to PG. It requires a divalent metal cation cofactor.

## References
PMID 15057822, PMID 22673903, PMID 15489334, PMID 15632090